protocatechuate degradation I (meta-cleavage pathway) in an organism or community that the file does not name
Subsystem of output (mishakula-group/BioEMMA_article), a genome-scale metabolic model of an organism or community that the file does not name. It holds 3 reactions and 10 genes.

- H+ + Oxaloacetate => CO2 + Pyruvate in the cytosol. oxaloacetate carboxy-lyase (pyruvate-forming) (EC 1.1.1.38), encoded by GJPNBCKF_00139 or GJPNBCKF_01179 or GJPNBCKF_03867.
- (2R)-2-hydroxy-4-oxopentanedioate <=> Pyruvate + Glyoxalate in the cytosol. D-4-Hydroxy-2-oxoglutarate glyoxylate-lyase (EC 4.1.2.55, 4.1.2.14), encoded by GJPNBCKF_00139.
- H2O + NAD + 5-Carboxymethyl-2-hydroxymuconic semialdehyde <=> 2 H+ + NADH + 5-Carboxymethyl-2-hydroxymuconate in the cytosol. 5-carboxymethyl-2-hydroxymuconic-semialdehyde:NAD+ oxidoreductase (EC 1.2.1.60), encoded by GJPNBCKF_00715 or GJPNBCKF_02933 or GJPNBCKF_03039 or GJPNBCKF_03333 or GJPNBCKF_03979 or GJPNBCKF_04011 or GJPNBCKF_04182.

Genes: GJPNBCKF_00139, GJPNBCKF_01179, GJPNBCKF_03867, GJPNBCKF_00715, GJPNBCKF_02933, GJPNBCKF_03039, GJPNBCKF_03333, GJPNBCKF_03979, GJPNBCKF_04011, GJPNBCKF_04182